Reactions with no subsystem in Salimicrobium jeotgali (part 1 of 2)
Subsystem of KBase model GCF_001685435.2, a genome-scale metabolic model of Salimicrobium jeotgali. It holds 219 reactions and 212 genes.

1. FACOAL160(ISO) (rxn05250_c0), EC 6.2.1.3
   ATP + CoA + fa6 → PPi + AMP + fa6coa  (cytosol)
   Genes: AAV35_RS08665 and AAV35_RS11170 and AAV35_RS01540 and AAV35_RS02995 and AAV35_RS04885 and AAV35_RS11700 and AAV35_RS08340 and AAV35_RS09465 and AAV35_RS11680

2. isohexadecanoyl-1-acylglycerol-3-phosphate O-acyltransferase (rxn10219_c0), EC 2.3.1.51
   fa6coa + 1-isohexadecanoyl-sn-glycerol 3-phosphate → CoA + H+ + 1,2-diisohexadecanoyl-sn-glycerol 3-phosphate  (cytosol)
   Genes: AAV35_RS06135

3. isohexadecanoyl-phosphatidate cytidylyltransferase (rxn10225_c0), EC 2.7.7.41
   CTP + 1,2-diisohexadecanoyl-sn-glycerol 3-phosphate ⇌ PPi + H+ + CDP-1,2-diisohexadecanoylglycerol  (cytosol)
   Genes: AAV35_RS07010

4. isohexadecanoyl-CDPdiacylglycerol:sn-glycerol-3-phosphate 3-phosphatidyltransferase (rxn10264_c0), EC 2.7.8.5
   Glycerol-3-phosphate + CDP-1,2-diisohexadecanoylglycerol ⇌ CMP + Diisohexadecanoylphosphatidylglycerophosphate  (cytosol)
   Genes: AAV35_RS08765 and AAV35_RS06860

5. isohexadecanoyl-glycerol-3-phosphate O-acyltransferase (rxn10210_c0), EC 2.3.1.15
   Glycerol-3-phosphate + fa6coa → CoA + 1-isohexadecanoyl-sn-glycerol 3-phosphate  (cytosol)
   Genes: AAV35_RS07325 and AAV35_RS07320 and AAV35_RS06690

6. 14-methyl-pentadecanoyl-ACP:[acyl-carrier-protein] transferase (rxn05456_c0), EC 2.3.1.0
   CoA + 2 H+ + 14-methyl-pentadecanoyl-ACP ⇌ fa6coa + ACP  (cytosol)
   Genes: AAV35_RS07315

7. [Acyl-carrier-protein] acetyltransferase (rxn05457_c0)
   CoA + Myristoyl-ACP ⇌ Myristoyl-CoA + ACP  (cytosol)
   Genes: AAV35_RS07315

8. myristoyl-glycerol-3-phosphate O-acyltransferase (rxn10203_c0), EC 2.3.1.15
   Glycerol-3-phosphate + Myristoyl-CoA → CoA + 1-tetradecanoyl-sn-glycerol 3-phosphate  (cytosol)
   Genes: AAV35_RS07325 and AAV35_RS07320 and AAV35_RS06690

9. myristoyl-1-acylglycerol-3-phosphate O-acyltransferase (rxn10212_c0), EC 2.3.1.51
   H+ + Myristoyl-CoA + 1-tetradecanoyl-sn-glycerol 3-phosphate → CoA + 1,2-ditetradecanoyl-sn-glycerol 3-phosphate  (cytosol)
   Genes: AAV35_RS06135

10. stearyl-ACP:[acyl-carrier-protein] transferase (rxn05459_c0), EC 2.3.1.3
   CoA + H+ + Octodecanoyl-ACP ⇌ strcoa + ACP  (cytosol)
   Genes: AAV35_RS07315

11. stearoyl-1-acylglycerol-3-phosphate O-acyltransferase (rxn10213_c0), EC 2.3.1.51
   H+ + strcoa + 1-octadecanoyl-sn-glycerol 3-phosphate → CoA + 1,2-dioctadecanoyl-sn-glycerol 3-phosphate  (cytosol)
   Genes: AAV35_RS06135

12. 13-methyl-tetra-decanoyl-ACP:[acyl-carrier-protein] transferase (rxn05453_c0), EC 2.3.1.0
   CoA + 2 H+ + 13-methyl-tetra-decanoyl-ACP ⇌ fa3coa + ACP  (cytosol)
   Genes: AAV35_RS07315

13. isopentadecanoyl-glycerol-3-phosphate O-acyltransferase (rxn10208_c0), EC 2.3.1.15
   Glycerol-3-phosphate + fa3coa → CoA + 1-isopentadecanoyl-sn-glycerol 3-phosphate  (cytosol)
   Genes: AAV35_RS06690 and AAV35_RS07325 and AAV35_RS07320

14. isopentadecanoyl-1-acylglycerol-3-phosphate O-acyltransferase (rxn10217_c0), EC 2.3.1.51
   fa3coa + 1-isopentadecanoyl-sn-glycerol 3-phosphate → CoA + H+ + 1,2-diisopentadecanoyl-sn-glycerol 3-phosphate  (cytosol)
   Genes: AAV35_RS06135

15. isopentadecanoyl-phosphatidate cytidylyltransferase (rxn10223_c0), EC 2.7.7.41
   CTP + 1,2-diisopentadecanoyl-sn-glycerol 3-phosphate ⇌ PPi + H+ + CDP-1,2-diisopentadecanoylglycerol  (cytosol)
   Genes: AAV35_RS07010

16. isopentadecanoyl-CDPdiacylglycerol:sn-glycerol-3-phosphate 3-phosphatidyltransferase (rxn10262_c0), EC 2.7.8.5
   Glycerol-3-phosphate + CDP-1,2-diisopentadecanoylglycerol ⇌ CMP + Diisopentadecanoylphosphatidylglycerophosphate  (cytosol)
   Genes: AAV35_RS08765 and AAV35_RS06860

17. 2-methylbutanoyl-CoA:[acyl-carrier-protein] transferase (rxn05358_c0), EC 2.3.1.0
   2-Methylbutyryl-CoA + ACP ⇌ CoA + H+ + 2-methylbutyryl-ACP  (cytosol)
   Genes: AAV35_RS07315

18. 4-methyl-3-oxo-hexanoyl-ACP:malonyl-[acyl-carrier-protein] C-acyltransferase (decarboxylating) (rxn05359_c0), EC 2.3.1.0
   Malonyl-acyl-carrierprotein- + 2-methylbutyryl-ACP → CO2 + ACP + 4-methyl-3-oxo-hexanoyl-ACP  (cytosol)
   Genes: AAV35_RS09345 and AAV35_RS09340 and AAV35_RS11165

19. 2-methylpropionyl-CoA:[acyl-carrier-protein] transferase (rxn05408_c0), EC 2.3.1.0
   Isobutyryl-CoA + ACP ⇌ CoA + H+ + isobutyryl-ACP  (cytosol)
   Genes: AAV35_RS07315

20. 2-methylpropionyl-ACP:malonyl-[acyl-carrier-protein] C-acyltransferase (decarboxylating) (rxn05409_c0), EC 2.3.1.0
   Malonyl-acyl-carrierprotein- + isobutyryl-ACP → CO2 + ACP + 4-methyl-3-oxo-pentanoyl-ACP  (cytosol)
   Genes: AAV35_RS09345 and AAV35_RS09340 and AAV35_RS11165

21. 14-methyl-hexa-decanoyl-ACP:[acyl-carrier-protein] transferase (rxn05452_c0), EC 2.3.1.0
   CoA + 2 H+ + 14-methyl-hexa-decanoyl-ACP ⇌ fa12coa + ACP  (cytosol)
   Genes: AAV35_RS07315

22. anteisoheptadecanoyl-1-acylglycerol-3-phosphate O-acyltransferase (rxn10215_c0), EC 2.3.1.51
   fa12coa + 1-anteisoheptadecanoyl-sn-glycerol 3-phosphate → CoA + H+ + 1,2-dianteisoheptadecanoyl-sn-glycerol 3-phosphate  (cytosol)
   Genes: AAV35_RS06135

23. anteisoheptadecanoyl-phosphatidate cytidylyltransferase (rxn10221_c0), EC 2.7.7.41
   CTP + 1,2-dianteisoheptadecanoyl-sn-glycerol 3-phosphate ⇌ PPi + H+ + CDP-1,2-dianteisoheptadecanoylglycerol  (cytosol)
   Genes: AAV35_RS07010

24. anteisoheptadecanoyl-CDPdiacylglycerol:sn-glycerol-3-phosphate 3-phosphatidyltransferase (rxn10260_c0), EC 2.7.8.5
   Glycerol-3-phosphate + CDP-1,2-dianteisoheptadecanoylglycerol ⇌ CMP + Dianteisoheptadecanoylphosphatidylglycerophosphate  (cytosol)
   Genes: AAV35_RS08765 and AAV35_RS06860

25. anteisoheptadecanoyl-Phosphatidylglycerophosphate phosphohydrolase (rxn10266_c0), EC 3.1.3.27
   H2O + Dianteisoheptadecanoylphosphatidylglycerophosphate → Phosphate + H+ + Dianteisoheptadecanoylphosphatidylglycerol  (cytosol)

26. anteisoheptadecanoyl-cardiolipin synthase (rxn10338_c0)
   2 Dianteisoheptadecanoylphosphatidylglycerol ⇌ Glycerol + Anteisoheptadecanoylcardiolipin (B. subtilis)  (cytosol)
   Genes: AAV35_RS01860 and AAV35_RS02155

27. stearoyl-cardiolipin synthase (rxn10336_c0)
   2 Phosphatidylglycerol dioctadecanoyl ⇌ Glycerol + Stearoylcardiolipin (B. subtilis)  (cytosol)
   Genes: AAV35_RS01860 and AAV35_RS02155

28. isoheptadecanoyl-cardiolipin synthase (rxn10337_c0)
   2 Diisoheptadecanoylphosphatidylglycerol ⇌ Glycerol + Isoheptadecanoylcardiolipin (B. subtilis)  (cytosol)
   Genes: AAV35_RS02155 and AAV35_RS01860

29. myristoyl-cardiolipin synthase (rxn10335_c0)
   2 Phosphatidylglycerol ditetradecanoyl ⇌ Glycerol + Myristoylcardiolipin (B. subtilis)  (cytosol)
   Genes: AAV35_RS02155 and AAV35_RS01860

30. isohexadecanoyl-cardiolipin synthase (rxn10342_c0)
   2 Diisohexadecanoylphosphatidylglycerol ⇌ Glycerol + Isohexadecanoylcardiolipin (B. subtilis)  (cytosol)
   Genes: AAV35_RS02155 and AAV35_RS01860

31. isopentadecanoyl-cardiolipin synthase (rxn10340_c0)
   2 Diisopentadecanoylphosphatidylglycerol ⇌ Glycerol + Isopentadecanoylcardiolipin (B. subtilis)  (cytosol)
   Genes: AAV35_RS02155 and AAV35_RS01860

32. palmitoyl-cardiolipin synthase (rxn10334_c0)
   2 Phosphatidylglycerol dihexadecanoyl ⇌ Glycerol + Palmitoylcardiolipin (B. subtilis)  (cytosol)
   Genes: AAV35_RS02155 and AAV35_RS01860

33. isotetradecanoyl-cardiolipin synthase (rxn10339_c0)
   2 Diisotetradecanoylphosphatidylglycerol ⇌ Glycerol + Isotetradecanoylcardiolipin (B. subtilis)  (cytosol)
   Genes: AAV35_RS02155 and AAV35_RS01860

34. anteisopentadecanoyl-cardiolipin synthase (rxn10341_c0)
   2 Dianteisopentadecanoylphosphatidylglycerol ⇌ Glycerol + Anteisopentadecanoylcardiolipin (B. subtilis)  (cytosol)
   Genes: AAV35_RS02155 and AAV35_RS01860

35. GramPositiveBiomass auto biomass (bio1_biomass)
   41.2914 ATP + 0.00793966 NAD + 0.00793966 NADP + 0.00793966 CoA + 0.00793966 FAD + 0.00793966 Pyridoxal phosphate + 0.00793966 S-Adenosyl-L-methionine + 0.261005 L-Glutamate + 0.00793966 Heme + 0.00793966 Mn2+ + 0.409331 Glycine + 0.00793966 Zn2+ + 0.267561 L-Alanine + 0.0424026 GTP + 0.323695 L-Lysine + 0.148326 L-Aspartate + 0.00793966 GSH + 0.00793966 Sulfate + 0.193398 L-Arginine + 0.0261242 CTP + 0.261005 L-Glutamine + 0.216753 L-Serine + 0.00793966 TPP + 0.00793966 Cu2+ + 0.113498 L-Methionine + 0.0282247 UTP + 0.00793966 Ca2+ + 0.0544956 L-Tryptophan + 0.176189 L-Phenylalanine + 41.257 H+ + 0.11104 L-Tyrosine + 0.056954 L-Cysteine + 0.00793966 Tetrahydrofolate + 0.00793966 Cl- + 0.34746 L-Leucine + 0.0144316 dATP + 0.00793966 Putrescine + 0.0819482 L-Histidine + 0.161028 L-Proline + 0.148326 L-Asparagine + 0.00793966 Co2+ + 0.307716 L-Valine + 0.186842 L-Threonine + 0.00793966 Calomide + 0.00793966 10-Formyltetrahydrofolate + 0.00793966 K+ + 0.00793966 Riboflavin + 0.0124429 dGTP + 0.00793966 Mg + 0.00793966 Spermidine + 0.270429 L-Isoleucine + 0.00793966 5-Methyltetrahydrofolate + 0.0124429 dCTP + 0.0144316 TTP + 0.00793966 Siroheme + 0.00180606 Bactoprenyl diphosphate + 0.00793966 Fe2+ + 0.00793966 fe3 + 0.00180606 tcam + 0.00793966 ACP + 0.00793966 2-Demethylmenaquinone 8 + 0.00793966 Menaquinone 8 + 0.00858713 phosphatidylethanolamine dioctadecanoyl + 0.00858713 Phosphatidylglycerol dioctadecanoyl + 0.00793966 Ubiquinone-8 + 0.00180606 Peptidoglycan polymer (n subunits) + 0.00180606 glycerol teichoic acid (n=45), linked, unsubstituted + 0.00180606 glycerol teichoic acid (n=45), linked, D-ala substituted + 0.00180606 glycerol teichoic acid (n=45), linked, glucose substituted + 0.00858713 Diisoheptadecanoylphosphatidylethanolamine + 0.00858713 Dianteisoheptadecanoylphosphatidylethanolamine + 0.00858713 Diisoheptadecanoylphosphatidylglycerol + 0.00858713 Dianteisoheptadecanoylphosphatidylglycerol + 0.00180606 Stearoyllipoteichoic acid (n=24), linked, unsubstituted + 0.00180606 Isoheptadecanoyllipoteichoic acid (n=24), linked, unsubstituted + 0.00180606 Anteisoheptadecanoyllipoteichoic acid (n=24), linked, unsubstituted + 0.00180606 Stearoyllipoteichoic acid (n=24), linked, glucose substituted + 0.00180606 Isoheptadecanoyllipoteichoic acid (n=24), linked, glucose substituted + 0.00180606 Anteisoheptadecanoyllipoteichoic acid (n=24), linked, glucose substituted + 0.00180606 Stearoyllipoteichoic acid (n=24), linked, N-acetyl-D-glucosamine + 0.00180606 Isoheptadecanoyllipoteichoic acid (n=24), linked, N-acetyl-D-glucosamine + 0.00180606 Anteisoheptadecanoyllipoteichoic acid (n=24), linked, N-acetyl-D-glucosamine + 0.00180606 Stearoyllipoteichoic acid (n=24), linked, D-alanine substituted + 0.00180606 Isoheptadecanoyllipoteichoic acid (n=24), linked, D-alanine substituted + 0.00180606 Anteisoheptadecanoyllipoteichoic acid (n=24), linked, D-alanine substituted + 0.00858713 Stearoylcardiolipin (B. subtilis) + 0.00858713 Isoheptadecanoylcardiolipin (B. subtilis) + 0.00858713 Anteisoheptadecanoylcardiolipin (B. subtilis) + Protein biosynthesis + DNA replication + RNA transcription → 45.354 H2O + 41.257 ADP + 41.2491 Phosphate + 0.184895 PPi + 0.00793966 Dimethylbenzimidazole + 0.00793966 Cobinamide + Biomass + 0.00793966 apo-ACP + 0.00722423 Peptidoglycan polymer (n-1 subunits)  (cytosol)

36. Peptidoglycan subunit synthesis (rxn10199_c0)
   Undecaprenyl-diphospho-N-acetylmuramoyl--N-acetylglucosamine-L-ala-D-glu-meso-2-6-diaminopimeloyl-D-ala-D-ala + Peptidoglycan polymer (n-1 subunits) ⇌ Bactoprenyl diphosphate + Peptidoglycan polymer (n subunits)  (cytosol)
   Genes: AAV35_RS09510 and AAV35_RS04360 and AAV35_RS06330

37. Teichoic acid (glucose substituted) export (rxn10195_c0), EC 3.6.3.40
   Prenol-45n teichoic acid-glucose substituted + Peptidoglycan polymer (n-1 subunits) → H+ + Undecaprenylphosphate + glycerol teichoic acid (n=45), linked, glucose substituted  (cytosol)

38. Teichoic acid (D-alanine substituted) export (rxn10196_c0), EC 3.6.3.40
   Prenol-45n teichoic acid-alanine substituted + Peptidoglycan polymer (n-1 subunits) → H+ + Undecaprenylphosphate + glycerol teichoic acid (n=45), linked, D-ala substituted  (cytosol)

39. Teichoic acid (unsubstituted) export (rxn10194_c0), EC 3.6.3.40
   Prenol-45n teichoic acid + Peptidoglycan polymer (n-1 subunits) → H+ + Undecaprenylphosphate + glycerol teichoic acid (n=45), linked, unsubstituted  (cytosol)

40. anteisoheptadecanoyl-CDPdiacylglycerol-serine O-phosphatidyltransferase (rxn10227_c0), EC 2.7.8.8
   L-Serine + CDP-1,2-dianteisoheptadecanoylglycerol → CMP + 2 H+ + Dianteisoheptadecanoylphosphatidylserine  (cytosol)

41. anteisoheptadecanoyl-phosphatidylserine decarboxylase (rxn10233_c0), EC 4.1.1.65
   2 H+ + Dianteisoheptadecanoylphosphatidylserine → CO2 + Dianteisoheptadecanoylphosphatidylethanolamine  (cytosol)

42. anteisoheptadecanoyl-Diacylglycerol kinase (rxn10254_c0), EC 2.7.1.107
   ADP + 1,2-dianteisoheptadecanoyl-sn-glycerol 3-phosphate → ATP + 1,2-Dianteisoheptadecanoyl-sn-glycerol  (cytosol)

43. anteisoheptadecanoyl-UDP-glucosyltransferase (monoglucosyl) (rxn10284_c0)
   UDP-glucose + 1,2-Dianteisoheptadecanoyl-sn-glycerol → UDP + Monoglucosyl-1,2 dianteisoheptadecanoylglycerol  (cytosol)

44. anteisoheptadecanoyl-UDP-glucosyltransferase (diglucosyl) (rxn10275_c0)
   UDP-glucose + Monoglucosyl-1,2 dianteisoheptadecanoylglycerol → UDP + Diglucosyl-1,2 dianteisoheptadecanoylglycerol  (cytosol)

45. anteisoheptadecanoyl-lipoteichoic acid synthesis (n=24), linked, unsubstituted (rxn10293_c0), EC 2.7.8.12
   24 CDPglycerol + Diglucosyl-1,2 dianteisoheptadecanoylglycerol → 24 CMP + 24 H+ + Anteisoheptadecanoyllipoteichoic acid (n=24), linked, unsubstituted  (cytosol)

46. anteisoheptadecanoyl-lipoteichoic acid synthesis (n=24), linked, N-acetylglucosamine substituted (rxn10311_c0), EC 2.7.8.-
   24 UDP-N-acetylglucosamine + Anteisoheptadecanoyllipoteichoic acid (n=24), linked, unsubstituted ⇌ 24 UDP + Anteisoheptadecanoyllipoteichoic acid (n=24), linked, N-acetyl-D-glucosamine  (cytosol)
   Genes: AAV35_RS03205

47. anteisoheptadecanoyl-lipoteichoic acid synthesis (n=24), linked, glucose substituted (rxn10302_c0), EC 2.4.1.52
   24 UDP-glucose + Anteisoheptadecanoyllipoteichoic acid (n=24), linked, unsubstituted → 24 UDP + Anteisoheptadecanoyllipoteichoic acid (n=24), linked, glucose substituted  (cytosol)

48. anteisoheptadecanoyl-lipoteichoic acid synthesis (n=24), unlinked, D-alanine substituted (rxn10320_c0)
   24 ATP + 24 D-Alanine + Anteisoheptadecanoyllipoteichoic acid (n=24), linked, unsubstituted → 24 PPi + 24 AMP + 48 H+ + Anteisoheptadecanoyllipoteichoic acid (n=24), linked, D-alanine substituted  (cytosol)

49. anteisoheptadecanoyl-glycerol-3-phosphate O-acyltransferase (rxn10206_c0), EC 2.3.1.15
   Glycerol-3-phosphate + fa12coa → CoA + 1-anteisoheptadecanoyl-sn-glycerol 3-phosphate  (cytosol)
   Genes: AAV35_RS06690 and AAV35_RS07325 and AAV35_RS07320

50. 12-methyl-tetra-decanoyl-ACP:[acyl-carrier-protein] transferase (rxn05451_c0), EC 2.3.1.0
   CoA + 2 H+ + 12-methyl-tetra-decanoyl-ACP ⇌ fa4coa + ACP  (cytosol)
   Genes: AAV35_RS07315

51. anteisopentadecanoyl-glycerol-3-phosphate O-acyltransferase (rxn10209_c0), EC 2.3.1.15
   Glycerol-3-phosphate + fa4coa → CoA + 1-anteisopentadecanoyl-sn-glycerol 3-phosphate  (cytosol)
   Genes: AAV35_RS07325 and AAV35_RS07320 and AAV35_RS06690

52. anteisopentadecanoyl-1-acylglycerol-3-phosphate O-acyltransferase (rxn10218_c0), EC 2.3.1.51
   fa4coa + 1-anteisopentadecanoyl-sn-glycerol 3-phosphate → CoA + H+ + 1,2-dianteisopentadecanoyl-sn-glycerol 3-phosphate  (cytosol)
   Genes: AAV35_RS06135

53. anteisopentadecanoyl-phosphatidate cytidylyltransferase (rxn10224_c0), EC 2.7.7.41
   CTP + 1,2-dianteisopentadecanoyl-sn-glycerol 3-phosphate ⇌ PPi + H+ + CDP-1,2-dianteisopentadecanoylglycerol  (cytosol)
   Genes: AAV35_RS07010

54. anteisopentadecanoyl-CDPdiacylglycerol:sn-glycerol-3-phosphate 3-phosphatidyltransferase (rxn10263_c0), EC 2.7.8.5
   Glycerol-3-phosphate + CDP-1,2-dianteisopentadecanoylglycerol ⇌ CMP + Dianteisopentadecanoylphosphatidylglycerophosphate  (cytosol)
   Genes: AAV35_RS08765 and AAV35_RS06860

55. 12-methyl-tridecanoyl-ACP:[acyl-carrier-protein] transferase (rxn05455_c0), EC 2.3.1.0
   CoA + 2 H+ + 12-methyl-tridecanoyl-ACP ⇌ fa1coa + ACP  (cytosol)
   Genes: AAV35_RS07315

56. isotetradecanoyl-1-acylglycerol-3-phosphate O-acyltransferase (rxn10216_c0), EC 2.3.1.51
   fa1coa + 1-isotetradecanoyl-sn-glycerol 3-phosphate → CoA + H+ + 1,2-diisotetradecanoyl-sn-glycerol 3-phosphate  (cytosol)
   Genes: AAV35_RS06135

57. isotetradecanoyl-phosphatidate cytidylyltransferase (rxn10222_c0), EC 2.7.7.41
   CTP + 1,2-diisotetradecanoyl-sn-glycerol 3-phosphate ⇌ PPi + H+ + CDP-1,2-diisotetradecanoylglycerol  (cytosol)
   Genes: AAV35_RS07010

58. isotetradecanoyl-CDPdiacylglycerol:sn-glycerol-3-phosphate 3-phosphatidyltransferase (rxn10261_c0), EC 2.7.8.5
   Glycerol-3-phosphate + CDP-1,2-diisotetradecanoylglycerol ⇌ CMP + Diisotetradecanoylphosphatidylglycerophosphate  (cytosol)
   Genes: AAV35_RS08765 and AAV35_RS06860

59. isotetradecanoyl-glycerol-3-phosphate O-acyltransferase (rxn10207_c0), EC 2.3.1.15
   Glycerol-3-phosphate + fa1coa → CoA + 1-isotetradecanoyl-sn-glycerol 3-phosphate  (cytosol)
   Genes: AAV35_RS06690 and AAV35_RS07325 and AAV35_RS07320

60. 15-methyl-hexa-decanoyl-ACP:[acyl-carrier-protein] transferase (rxn05454_c0), EC 2.3.1.0
   CoA + 2 H+ + 15-methyl-hexa-decanoyl-ACP ⇌ fa11coa + ACP  (cytosol)
   Genes: AAV35_RS07315

61. isoheptadecanoyl-glycerol-3-phosphate O-acyltransferase (rxn10205_c0), EC 2.3.1.15
   Glycerol-3-phosphate + fa11coa → CoA + 1-isoheptadecanoyl-sn-glycerol 3-phosphate  (cytosol)
   Genes: AAV35_RS07325 and AAV35_RS07320 and AAV35_RS06690

62. isoheptadecanoyl-1-acylglycerol-3-phosphate O-acyltransferase (rxn10214_c0), EC 2.3.1.51
   fa11coa + 1-isoheptadecanoyl-sn-glycerol 3-phosphate → CoA + H+ + 1,2-diisoheptadecanoyl-sn-glycerol 3-phosphate  (cytosol)
   Genes: AAV35_RS06135

63. isoheptadecanoyl-phosphatidate cytidylyltransferase (rxn10220_c0), EC 2.7.7.41
   CTP + 1,2-diisoheptadecanoyl-sn-glycerol 3-phosphate ⇌ PPi + H+ + CDP-1,2-diisoheptadecanoylglycerol  (cytosol)
   Genes: AAV35_RS07010

64. isoheptadecanoyl-CDPdiacylglycerol:sn-glycerol-3-phosphate 3-phosphatidyltransferase (rxn10259_c0), EC 2.7.8.5
   Glycerol-3-phosphate + CDP-1,2-diisoheptadecanoylglycerol ⇌ CMP + Diisoheptadecanoylphosphatidylglycerophosphate  (cytosol)
   Genes: AAV35_RS08765 and AAV35_RS06860

65. isoheptadecanoyl-Phosphatidylglycerophosphate phosphohydrolase (rxn10265_c0), EC 3.1.3.27
   H2O + Diisoheptadecanoylphosphatidylglycerophosphate → Phosphate + H+ + Diisoheptadecanoylphosphatidylglycerol  (cytosol)

66. isoheptadecanoyl-CDPdiacylglycerol-serine O-phosphatidyltransferase (rxn10226_c0), EC 2.7.8.8
   L-Serine + CDP-1,2-diisoheptadecanoylglycerol → CMP + 2 H+ + Diisoheptadecanoylphosphatidylserine  (cytosol)

67. isoheptadecanoyl-phosphatidylserine decarboxylase (rxn10232_c0), EC 4.1.1.65
   2 H+ + Diisoheptadecanoylphosphatidylserine → CO2 + Diisoheptadecanoylphosphatidylethanolamine  (cytosol)

68. isoheptadecanoyl-Diacylglycerol kinase (rxn10253_c0), EC 2.7.1.107
   ADP + 1,2-diisoheptadecanoyl-sn-glycerol 3-phosphate → ATP + 1,2-Diisoheptadecanoyl-sn-glycerol  (cytosol)

69. isoheptadecanoyl-UDP-glucosyltransferase (monoglucosyl) (rxn10283_c0)
   UDP-glucose + 1,2-Diisoheptadecanoyl-sn-glycerol → UDP + Monoglucosyl-1,2 diisoheptadecanoylglycerol  (cytosol)

70. isoheptadecanoyl-UDP-glucosyltransferase (diglucosyl) (rxn10274_c0)
   UDP-glucose + Monoglucosyl-1,2 diisoheptadecanoylglycerol → UDP + Diglucosyl-1,2 diisoheptadecanoylglycerol  (cytosol)

71. isoheptadecanoyl-lipoteichoic acid synthesis (n=24), linked, unsubstituted (rxn10292_c0), EC 2.7.8.12
   24 CDPglycerol + Diglucosyl-1,2 diisoheptadecanoylglycerol → 24 CMP + 24 H+ + Isoheptadecanoyllipoteichoic acid (n=24), linked, unsubstituted  (cytosol)

72. isoheptadecanoyl-lipoteichoic acid synthesis (n=24), linked, N-acetylglucosamine substituted (rxn10310_c0), EC 2.7.8.-
   24 UDP-N-acetylglucosamine + Isoheptadecanoyllipoteichoic acid (n=24), linked, unsubstituted ⇌ 24 UDP + Isoheptadecanoyllipoteichoic acid (n=24), linked, N-acetyl-D-glucosamine  (cytosol)
   Genes: AAV35_RS03205

73. isoheptadecanoyl-lipoteichoic acid synthesis (n=24), linked, glucose substituted (rxn10301_c0), EC 2.4.1.52
   24 UDP-glucose + Isoheptadecanoyllipoteichoic acid (n=24), linked, unsubstituted → 24 UDP + Isoheptadecanoyllipoteichoic acid (n=24), linked, glucose substituted  (cytosol)

74. isoheptadecanoyl-lipoteichoic acid synthesis (n=24), unlinked, D-alanine substituted (rxn10319_c0)
   24 ATP + 24 D-Alanine + Isoheptadecanoyllipoteichoic acid (n=24), linked, unsubstituted → 24 PPi + 24 AMP + 48 H+ + Isoheptadecanoyllipoteichoic acid (n=24), linked, D-alanine substituted  (cytosol)

75. 3-methylbutanoyl-CoA:[acyl-carrier-protein] transferase (rxn05383_c0), EC 2.3.1.0
   Isovaleryl-CoA + ACP ⇌ CoA + H+ + isovaleryl-ACP  (cytosol)
   Genes: AAV35_RS07315

76. 3-methylbutanoyl-ACP:malonyl-[acyl-carrier-protein] C-acyltransferase (decarboxylating) (rxn05384_c0), EC 2.3.1.0
   Malonyl-acyl-carrierprotein- + isovaleryl-ACP → CO2 + ACP + 5-methyl-3-oxo-hexanoyl-ACP  (cytosol)
   Genes: AAV35_RS09345 and AAV35_RS09340 and AAV35_RS11165

77. 5-methyl-3-oxo-hexanoyl-ACP:NADP+ oxidoreductase (rxn05385_c0), EC 1.1.1.0
   NADPH + H+ + 5-methyl-3-oxo-hexanoyl-ACP ⇌ NADP + 5-methyl-3-hydroxy-hexanoyl-ACP  (cytosol)
   Genes: AAV35_RS05960 and AAV35_RS03990 and AAV35_RS09815 and AAV35_RS10395 and AAV35_RS12155 and AAV35_RS07310 and AAV35_RS10925 and AAV35_RS08495 and AAV35_RS00670 and AAV35_RS06875 and AAV35_RS06630 and AAV35_RS06535 and AAV35_RS01330

78. 5-methyl-3-hydroxy-hexanoyl-ACP hydro-lyase (rxn05386_c0), EC 4.2.1.0
   5-methyl-3-hydroxy-hexanoyl-ACP → H2O + 5-methyl-trans-hex-2-enoyl-ACP  (cytosol)

79. 5-methyl-trans-hex-2-enoyl-ACP:NAD+ oxidoreductase (A-specific) (rxn05439_c0), EC 1.3.1.0
   NADH + H+ + 5-methyl-trans-hex-2-enoyl-ACP → NAD + 5-methyl-hexanoyl-ACP  (cytosol)
   Genes: AAV35_RS09225

80. 5-methyl-hexanoyl-ACP:malonyl-[acyl-carrier-protein] C-acyltransferase (decarboxylating) (rxn05388_c0), EC 2.3.1.0
   Malonyl-acyl-carrierprotein- + 5-methyl-hexanoyl-ACP → CO2 + ACP + 7-methyl-3-oxo-octanoyl-ACP  (cytosol)
   Genes: AAV35_RS09345 and AAV35_RS09340 and AAV35_RS11165

81. 7-methyl-3-oxo-octanoyl-ACP:NADP+ oxidoreductase (rxn05389_c0), EC 1.1.1.0
   NADPH + H+ + 7-methyl-3-oxo-octanoyl-ACP ⇌ NADP + 7-methyl-3-hydroxy-octanoyl-ACP  (cytosol)
   Genes: AAV35_RS05960 and AAV35_RS03990 and AAV35_RS09815 and AAV35_RS10395 and AAV35_RS07310 and AAV35_RS12155 and AAV35_RS10925 and AAV35_RS08495 and AAV35_RS00670 and AAV35_RS06875 and AAV35_RS06630 and AAV35_RS06535 and AAV35_RS01330

82. 7-methyl-3-hydroxy-octanoyl-ACP hydro-lyase (rxn05390_c0), EC 4.2.1.0
   7-methyl-3-hydroxy-octanoyl-ACP → H2O + 7-methyl-trans-oct-2-enoyl-ACP  (cytosol)

83. 7-methyl-trans-oct-2-enoyl-ACP:NAD+ oxidoreductase (A-specific) (rxn05440_c0), EC 1.3.1.0
   NADH + H+ + 7-methyl-trans-oct-2-enoyl-ACP → NAD + 7-methyl-octanoyl-ACP  (cytosol)
   Genes: AAV35_RS09225

84. 7-methyl-octanoyl-ACP:malonyl-[acyl-carrier-protein] C-acyltransferase (decarboxylating) (rxn05392_c0), EC 2.3.1.0
   Malonyl-acyl-carrierprotein- + 7-methyl-octanoyl-ACP → CO2 + ACP + 9-methyl-3-oxo-decanoyl-ACP  (cytosol)
   Genes: AAV35_RS09345 and AAV35_RS09340 and AAV35_RS11165

85. 9-methyl-3-oxo-decanoyl-ACP:NADP+ oxidoreductase (rxn05393_c0), EC 1.1.1.0
   NADPH + H+ + 9-methyl-3-oxo-decanoyl-ACP ⇌ NADP + 9-methyl-3-hydroxy-decanoyl-ACP  (cytosol)
   Genes: AAV35_RS05960 and AAV35_RS03990 and AAV35_RS09815 and AAV35_RS10395 and AAV35_RS07310 and AAV35_RS12155 and AAV35_RS00670 and AAV35_RS08495 and AAV35_RS10925 and AAV35_RS06875 and AAV35_RS06630 and AAV35_RS06535 and AAV35_RS01330

86. 9-methyl-3-hydroxy-decanoyl-ACP hydro-lyase (rxn05394_c0), EC 4.2.1.0
   9-methyl-3-hydroxy-decanoyl-ACP → H2O + 9-methyl-trans-dec-2-enoyl-ACP  (cytosol)

87. 9-methyl-trans-dec-2-enoyl-ACP:NAD+ oxidoreductase (A-specific) (rxn05441_c0), EC 1.3.1.0
   NADH + H+ + 9-methyl-trans-dec-2-enoyl-ACP → NAD + 9-methyl-decanoyl-ACP  (cytosol)
   Genes: AAV35_RS09225

88. 9-methyl-decanoyl-ACP:malonyl-[acyl-carrier-protein] C-acyltransferase (decarboxylating) (rxn05396_c0), EC 2.3.1.0
   Malonyl-acyl-carrierprotein- + 9-methyl-decanoyl-ACP → CO2 + ACP + 11-methyl-3-oxo-dodecanoyl-ACP  (cytosol)
   Genes: AAV35_RS09345 and AAV35_RS09340 and AAV35_RS11165

89. 11-methyl-3-oxo-dodecanoyl-ACP:NADP+ oxidoreductase (rxn05397_c0), EC 1.1.1.0
   NADPH + H+ + 11-methyl-3-oxo-dodecanoyl-ACP ⇌ NADP + 11-methyl-3-hydroxy-dodecanoyl-ACP  (cytosol)
   Genes: AAV35_RS05960 and AAV35_RS03990 and AAV35_RS09815 and AAV35_RS10925 and AAV35_RS00670 and AAV35_RS12155 and AAV35_RS07310 and AAV35_RS08495 and AAV35_RS01330 and AAV35_RS10395 and AAV35_RS06875 and AAV35_RS06535 and AAV35_RS06630

90. 11-methyl-3-hydroxy-dodecanoyl-ACP hydro-lyase (rxn05398_c0), EC 4.2.1.0
   11-methyl-3-hydroxy-dodecanoyl-ACP → H2O + 11-methyl-trans-dodec-2-enoyl-ACP  (cytosol)

91. 11-methyl-trans-dodec-2-enoyl-ACP:NAD+ oxidoreductase (A-specific) (rxn05442_c0), EC 1.3.1.0
   NADH + H+ + 11-methyl-trans-dodec-2-enoyl-ACP → NAD + 11-methyl-dodecanoyl-ACP  (cytosol)
   Genes: AAV35_RS09225

92. 11-methyl-dodecanoyl-ACP:malonyl-[acyl-carrier-protein] C-acyltransferase (decarboxylating) (rxn05400_c0), EC 2.3.1.0
   Malonyl-acyl-carrierprotein- + 11-methyl-dodecanoyl-ACP → CO2 + ACP + 13-methyl-3-oxo-tetra-decanoyl-ACP  (cytosol)
   Genes: AAV35_RS09345 and AAV35_RS09340 and AAV35_RS11165

93. 13-methyl-3-oxo-tetra-decanoyl-ACP:NADP+ oxidoreductase (rxn05401_c0), EC 1.1.1.0
   NADPH + H+ + 13-methyl-3-oxo-tetra-decanoyl-ACP ⇌ NADP + 13-methyl-3-hydroxy-tetra-decanoyl-ACP  (cytosol)
   Genes: AAV35_RS05960 and AAV35_RS03990 and AAV35_RS09815 and AAV35_RS10925 and AAV35_RS00670 and AAV35_RS10395 and AAV35_RS12155 and AAV35_RS08495 and AAV35_RS01330 and AAV35_RS07310 and AAV35_RS06875 and AAV35_RS06535 and AAV35_RS06630

94. 13-methyl-3-hydroxy-tetra-decanoyl-ACP hydro-lyase (rxn05402_c0), EC 4.2.1.0
   13-methyl-3-hydroxy-tetra-decanoyl-ACP → H2O + 13-methyl-trans-tetra-dec-2-enoyl-ACP  (cytosol)

95. 13-methyl-trans-tetra-dec-2-enoyl-ACP:NAD+ oxidoreductase (A-specific) (rxn05443_c0), EC 1.3.1.0
   NADH + H+ + 13-methyl-trans-tetra-dec-2-enoyl-ACP → NAD + 13-methyl-tetra-decanoyl-ACP  (cytosol)
   Genes: AAV35_RS09225

96. 13-methyl-tetra-decanoyl-ACP:malonyl-[acyl-carrier-protein] C-acyltransferase (decarboxylating) (rxn05404_c0), EC 2.3.1.0
   Malonyl-acyl-carrierprotein- + 13-methyl-tetra-decanoyl-ACP → CO2 + ACP + 15-methyl-3-oxo-hexa-decanoyl-ACP  (cytosol)
   Genes: AAV35_RS09345 and AAV35_RS09340 and AAV35_RS11165

97. 15-methyl-3-oxo-hexa-decanoyl-ACP:NADP+ oxidoreductase (rxn05405_c0), EC 1.1.1.0
   NADPH + H+ + 15-methyl-3-oxo-hexa-decanoyl-ACP ⇌ NADP + 15-methyl-3-hydroxy-hexa-decanoyl-ACP  (cytosol)
   Genes: AAV35_RS05960 and AAV35_RS03990 and AAV35_RS09815 and AAV35_RS07310 and AAV35_RS12155 and AAV35_RS10395 and AAV35_RS10925 and AAV35_RS00670 and AAV35_RS08495 and AAV35_RS06875 and AAV35_RS06630 and AAV35_RS06535 and AAV35_RS01330

98. 15-methyl-3-hydroxy-hexa-decanoyl-ACP hydro-lyase (rxn05406_c0), EC 4.2.1.0
   15-methyl-3-hydroxy-hexa-decanoyl-ACP → H2O + 15-methyl-trans-hexa-dec-2-enoyl-ACP  (cytosol)

99. 15-methyl-trans-hexa-dec-2-enoyl-ACP:NAD+ oxidoreductase (A-specific) (rxn05444_c0), EC 1.3.1.0
   NADH + H+ + 15-methyl-trans-hexa-dec-2-enoyl-ACP → NAD + 15-methyl-hexa-decanoyl-ACP  (cytosol)
   Genes: AAV35_RS09225

100. 4-methyl-3-oxo-pentanoyl-ACP:NADP+ oxidoreductase (rxn05410_c0), EC 1.1.1.0
   NADPH + H+ + 4-methyl-3-oxo-pentanoyl-ACP ⇌ NADP + 4-methyl-3-hydroxy-pentanoyl-ACP  (cytosol)
   Genes: AAV35_RS05960 and AAV35_RS03990 and AAV35_RS09815 and AAV35_RS10395 and AAV35_RS12155 and AAV35_RS07310 and AAV35_RS10925 and AAV35_RS08495 and AAV35_RS00670 and AAV35_RS06875 and AAV35_RS06630 and AAV35_RS06535 and AAV35_RS01330

101. 4-methyl-3-oxo-hexanoyl-ACP:NADP+ oxidoreductase (rxn05360_c0), EC 1.1.1.0
   NADPH + H+ + 4-methyl-3-oxo-hexanoyl-ACP ⇌ NADP + 4-methyl-3-hydroxy-hexanoyl-ACP  (cytosol)
   Genes: AAV35_RS05960 and AAV35_RS03990 and AAV35_RS09815 and AAV35_RS10395 and AAV35_RS07310 and AAV35_RS12155 and AAV35_RS10925 and AAV35_RS08495 and AAV35_RS00670 and AAV35_RS06875 and AAV35_RS06630 and AAV35_RS06535 and AAV35_RS01330

102. 4-methyl-3-hydroxy-hexanoyl-ACP hydro-lyase (rxn05361_c0), EC 4.2.1.0
   4-methyl-3-hydroxy-hexanoyl-ACP → H2O + 4-methyl-trans-hex-2-enoyl-ACP  (cytosol)

103. 4-methyl-trans-hex-2-enoyl-ACP:NAD+ oxidoreductase (A-specific) (rxn05433_c0), EC 1.3.1.0
   NADH + H+ + 4-methyl-trans-hex-2-enoyl-ACP → NAD + 4-methyl-hexanoyl-ACP  (cytosol)
   Genes: AAV35_RS09225